# Biosynthesis of amino acids - Solibacillus silvestris StLB046
KEGG pathway siv01230
Organism: Solibacillus silvestris StLB046 (Prokaryotes > Bacteria > Bacilli > Solibacillus)
The steps and any description are KEGG's general ones. This genome's genes are matched to them by orthology.
Class: Pathway map

This map presents a modular architecture of the biosynthesis pathways of twenty amino acids, which may be viewed as consisting of the core part and its extensions. The core part is the KEGG module for conversion of three-carbon compounds from glyceraldehyde-3P to pyruvate, together with the pathways around serine and glycine. This KEGG module is the most conserved one in the KEGG MODULE database and is found in almost all the completely sequenced genomes. The extensions are the pathways containing the reaction modules RM001, RM033, RM032, and RM002 for biosynthesis of branched-chain amino acids (left) and basic amino acids (bottom), and the pathways for biosynthesis of histidine and aromatic amino acids (top right). It is interesting to note that the so-called essential amino acids that cannot be synthesized in human and other organisms generally appear in these extensions. Furthermore, the bottom extension of basic amino acids appears to be most divergent containing multiple pathways for lysine biosynthesis and multiple gene sets for arginine biosynthesis.

Valine/isoleucine biosynthesis, pyruvate => valine / 2-oxobutanoate => isoleucine (module M00019, complete in this genome):
Step 1: Pyruvate => (S)-2-Acetolactate. (S)-2-Acetolactate + CO2 <=> 2 Pyruvate (R00226, EC 2.2.1.6). Catalysed by acetolactate synthase I/II/III large subunit: SSIL_2044, SSIL_2408; acetolactate synthase I/III small subunit: SSIL_2045.
Step 2: (S)-2-Acetolactate <=> 3-Hydroxy-3-methyl-2-oxobutanoic acid (R05071, EC 1.1.1.86). Catalysed by ketol-acid reductoisomerase: SSIL_2046.
Step 3: 3-Hydroxy-3-methyl-2-oxobutanoic acid => (R)-2,3-Dihydroxy-3-methylbutanoate. (R)-2,3-Dihydroxy-3-methylbutanoate + NADP+ <=> 3-Hydroxy-3-methyl-2-oxobutanoic acid + NADPH + H+ (R04440, EC 1.1.1.86). Catalysed by ketol-acid reductoisomerase: SSIL_2046.
  Alternative to steps 2-3: (S)-2-Acetolactate => (R)-2,3-Dihydroxy-3-methylbutanoate. (R)-2,3-Dihydroxy-3-methylbutanoate + NADP+ <=> (S)-2-Acetolactate + NADPH + H+ (R04439, EC 1.1.1.86). Catalysed by ketol-acid reductoisomerase: SSIL_2046.
Step 4: (R)-2,3-Dihydroxy-3-methylbutanoate => 3-Methyl-2-oxobutanoic acid. (R)-2,3-Dihydroxy-3-methylbutanoate <=> 3-Methyl-2-oxobutanoic acid + H2O (R04441, EC 4.2.1.9). Catalysed by dihydroxy-acid dehydratase: SSIL_2043.
Step 5: 3-Methyl-2-oxobutanoic acid <=> L-Valine. L-Valine + 2-Oxoglutarate <=> 3-Methyl-2-oxobutanoic acid + L-Glutamate (R01214, EC 2.6.1.42). Catalysed by branched-chain amino acid aminotransferase: ywaA (SSIL_2829).
Step 6: New starting compound: 2-Oxobutanoate => (S)-2-Aceto-2-hydroxybutanoate. Pyruvate + 2-Oxobutanoate <=> (S)-2-Aceto-2-hydroxybutanoate + CO2 (R08648, EC 2.2.1.6). Catalysed by acetolactate synthase I/II/III large subunit: SSIL_2044, SSIL_2408; acetolactate synthase I/III small subunit: SSIL_2045.
Step 7: (S)-2-Aceto-2-hydroxybutanoate <=> (R)-3-Hydroxy-3-methyl-2-oxopentanoate (R05069, EC 1.1.1.86). Catalysed by ketol-acid reductoisomerase: SSIL_2046.
Step 8: (R)-3-Hydroxy-3-methyl-2-oxopentanoate => (R)-2,3-Dihydroxy-3-methylpentanoate. (R)-2,3-Dihydroxy-3-methylpentanoate + NADP+ <=> (R)-3-Hydroxy-3-methyl-2-oxopentanoate + NADPH + H+ (R05068, EC 1.1.1.86). Catalysed by ketol-acid reductoisomerase: SSIL_2046.
Step 9: (R)-2,3-Dihydroxy-3-methylpentanoate => (S)-3-Methyl-2-oxopentanoic acid. (R)-2,3-Dihydroxy-3-methylpentanoate <=> (S)-3-Methyl-2-oxopentanoic acid + H2O (R05070, EC 4.2.1.9). Catalysed by dihydroxy-acid dehydratase: SSIL_2043.
Step 10: (S)-3-Methyl-2-oxopentanoic acid <=> L-Isoleucine. L-Isoleucine + 2-Oxoglutarate <=> (S)-3-Methyl-2-oxopentanoic acid + L-Glutamate (R02199, EC 2.6.1.42). Catalysed by branched-chain amino acid aminotransferase: ywaA.

Methionine biosynthesis, aspartate => homoserine => methionine (module M00017, complete in this genome):
Step 1: L-Aspartate => 4-Phospho-L-aspartate. ATP + L-Aspartate <=> ADP + 4-Phospho-L-aspartate (R00480, EC 2.7.2.4). Catalysed by aspartate kinase: SSIL_1258, SSIL_2585.
Step 2: 4-Phospho-L-aspartate => L-Aspartate 4-semialdehyde. L-Aspartate 4-semialdehyde + Orthophosphate + NADP+ <=> 4-Phospho-L-aspartate + NADPH + H+ (R02291, EC 1.2.1.11). Catalysed by aspartate-semialdehyde dehydrogenase: SSIL_2938.
Step 3: L-Aspartate 4-semialdehyde => L-Homoserine. L-Homoserine + NAD+ <=> L-Aspartate 4-semialdehyde + NADH + H+ (R01773, EC 1.1.1.3). Catalysed by homoserine dehydrogenase: SSIL_3589. Alternatively: L-Homoserine + NADP+ <=> L-Aspartate 4-semialdehyde + NADPH + H+ (R01775, EC 1.1.1.3). Catalysed by homoserine dehydrogenase: SSIL_3589.
Step 4: L-Homoserine => O-Succinyl-L-homoserine. Succinyl-CoA + L-Homoserine <=> CoA + O-Succinyl-L-homoserine (R01777, EC 2.3.1.46). Catalysed by homoserine O-succinyltransferase/O-acetyltransferase: SSIL_2180.
Step 5: O-Succinyl-L-homoserine => L-Cystathionine. O-Succinyl-L-homoserine + L-Cysteine <=> L-Cystathionine + Succinate (R03260, EC 2.5.1.48). Catalysed by cystathionine gamma-synthase: SSIL_2038.
Step 6: From the product of step 3: L-Homoserine => O-Phospho-L-homoserine. ATP + L-Homoserine <=> ADP + O-Phospho-L-homoserine (R01771, EC 2.7.1.39). Catalysed by homoserine kinase: SSIL_0380.
Step 7: O-Phospho-L-homoserine => L-Cystathionine. Reaction R13363. No gene is listed for this step.
Step 8: L-Cystathionine => L-Homocysteine. L-Cystathionine + H2O <=> L-Homocysteine + Ammonia + Pyruvate (R01286, EC 4.4.1.13). Catalysed by cysteine-S-conjugate beta-lyase: SSIL_2037; cysteine-S-conjugate beta-lyase: SSIL_1081.
Step 9: L-Homocysteine => L-Methionine. 5-Methyltetrahydrofolate + L-Homocysteine <=> Tetrahydrofolate + L-Methionine (R00946, EC 2.1.1.13). Catalysed by 5-methyltetrahydrofolate--homocysteine methyltransferase: SSIL_0447; methionine synthase / methylenetetrahydrofolate reductase (NADH): SSIL_0446.

Lysine biosynthesis, DAP aminotransferase pathway, aspartate => lysine (module M00527, complete in this genome):
Step 1: L-Aspartate => 4-Phospho-L-aspartate. Reaction R00480 (SSIL_1258, SSIL_2585), as in step 1 of module M00017.
Step 2: 4-Phospho-L-aspartate => L-Aspartate 4-semialdehyde. Reaction R02291 (SSIL_2938), as in step 2 of module M00017.
Step 3: L-Aspartate 4-semialdehyde => (2S,4S)-4-Hydroxy-2,3,4,5-tetrahydrodipicolinate. L-Aspartate 4-semialdehyde + Pyruvate <=> (2S,4S)-4-Hydroxy-2,3,4,5-tetrahydrodipicolinate + H2O (R10147, EC 4.3.3.7). Catalysed by 4-hydroxy-tetrahydrodipicolinate synthase: SSIL_2937.
Step 4: (2S,4S)-4-Hydroxy-2,3,4,5-tetrahydrodipicolinate => 2,3,4,5-Tetrahydrodipicolinate. 2,3,4,5-Tetrahydrodipicolinate + NAD+ + H2O <=> (2S,4S)-4-Hydroxy-2,3,4,5-tetrahydrodipicolinate + NADH + H+ (R04198, EC 1.17.1.8). Catalysed by 4-hydroxy-tetrahydrodipicolinate reductase: SSIL_2700. Alternatively: 2,3,4,5-Tetrahydrodipicolinate + NADP+ + H2O <=> (2S,4S)-4-Hydroxy-2,3,4,5-tetrahydrodipicolinate + NADPH + H+ (R04199, EC 1.17.1.8). Catalysed by 4-hydroxy-tetrahydrodipicolinate reductase: SSIL_2700.
Step 5: 2,3,4,5-Tetrahydrodipicolinate => LL-2,6-Diaminoheptanedioate. LL-2,6-Diaminoheptanedioate + 2-Oxoglutarate <=> 2,3,4,5-Tetrahydrodipicolinate + L-Glutamate + H2O (R07613, EC 2.6.1.83). Catalysed by LL-diaminopimelate aminotransferase: SSIL_2124.
Step 6: LL-2,6-Diaminoheptanedioate <=> meso-2,6-Diaminoheptanedioate (R02735, EC 5.1.1.7). Catalysed by diaminopimelate epimerase: SSIL_2102.
Step 7: meso-2,6-Diaminoheptanedioate => L-Lysine. meso-2,6-Diaminoheptanedioate <=> L-Lysine + CO2 (R00451, EC 4.1.1.20). Catalysed by diaminopimelate decarboxylase: SSIL_2782.

Histidine biosynthesis, PRPP => histidine (module M00026, complete in this genome):
Step 1: 5-Phospho-alpha-D-ribose 1-diphosphate => 1-(5-Phospho-D-ribosyl)-ATP. 1-(5-Phospho-D-ribosyl)-ATP + Diphosphate <=> ATP + 5-Phospho-alpha-D-ribose 1-diphosphate (R01071, EC 2.4.2.17). Catalysed by ATP phosphoribosyltransferase: hisG (SSIL_0737); ATP phosphoribosyltransferase regulatory subunit: hisZ (SSIL_0736).
Step 2: 1-(5-Phospho-D-ribosyl)-ATP => Phosphoribosyl-AMP. 1-(5-Phospho-D-ribosyl)-ATP + H2O <=> Phosphoribosyl-AMP + Diphosphate (R04035, EC 3.6.1.31). Catalysed by phosphoribosyl-AMP cyclohydrolase / phosphoribosyl-ATP pyrophosphohydrolase: hisIE (SSIL_0742).
Step 3: Phosphoribosyl-AMP => 5-(5-Phospho-D-ribosylaminoformimino)-1-(5-phosphoribosyl)-imidazole-4-carboxamide. Phosphoribosyl-AMP + H2O <=> 5-(5-Phospho-D-ribosylaminoformimino)-1-(5-phosphoribosyl)-imidazole-4-carboxamide (R04037, EC 3.5.4.19). Catalysed by phosphoribosyl-AMP cyclohydrolase / phosphoribosyl-ATP pyrophosphohydrolase: hisIE.
Step 4: 5-(5-Phospho-D-ribosylaminoformimino)-1-(5-phosphoribosyl)-imidazole-4-carboxamide <=> N-(5'-Phospho-D-1'-ribulosylformimino)-5-amino-1-(5''-phospho-D-ribosyl)-4-imidazolecarboxamide (R04640, EC 5.3.1.16). Catalysed by phosphoribosylformimino-5-aminoimidazole carboxamide ribotide isomerase: SSIL_1499.
Step 5: N-(5'-Phospho-D-1'-ribulosylformimino)-5-amino-1-(5''-phospho-D-ribosyl)-4-imidazolecarboxamide => D-erythro-1-(Imidazol-4-yl)glycerol 3-phosphate. N-(5'-Phospho-D-1'-ribulosylformimino)-5-amino-1-(5''-phospho-D-ribosyl)-4-imidazolecarboxamide + L-Glutamine <=> D-erythro-1-(Imidazol-4-yl)glycerol 3-phosphate + 1-(5'-Phosphoribosyl)-5-amino-4-imidazolecarboxamide + L-Glutamate (R04558, EC 4.3.2.10). Catalysed by imidazole glycerol-phosphate synthase subunit HisF: hisF (SSIL_0741); imidazole glycerol-phosphate synthase subunit HisH: SSIL_0740.
Step 6: D-erythro-1-(Imidazol-4-yl)glycerol 3-phosphate => 3-(Imidazol-4-yl)-2-oxopropyl phosphate. D-erythro-1-(Imidazol-4-yl)glycerol 3-phosphate <=> 3-(Imidazol-4-yl)-2-oxopropyl phosphate + H2O (R03457, EC 4.2.1.19). Catalysed by imidazoleglycerol-phosphate dehydratase: hisB (SSIL_0739).
Step 7: 3-(Imidazol-4-yl)-2-oxopropyl phosphate => L-Histidinol phosphate. L-Histidinol phosphate + 2-Oxoglutarate <=> 3-(Imidazol-4-yl)-2-oxopropyl phosphate + L-Glutamate (R03243, EC 2.6.1.9). Catalysed by histidinol-phosphate aminotransferase: SSIL_2711.
Step 8: L-Histidinol phosphate => L-Histidinol. L-Histidinol phosphate + H2O <=> L-Histidinol + Orthophosphate (R03013, EC 3.1.3.15). Catalysed by histidinol-phosphatase (PHP family): SSIL_1159.
Step 9: L-Histidinol => L-Histidinal. L-Histidinol + NAD+ <=> L-Histidinal + NADH + H+ (R03012, EC 1.1.1.23). Catalysed by histidinol dehydrogenase: hisD (SSIL_0738).
Step 10: L-Histidinal => L-Histidine. L-Histidinal + H2O + NAD+ <=> L-Histidine + NADH + H+ (R01163, EC 1.1.1.23). Catalysed by histidinol dehydrogenase: hisD.

Shikimate pathway, phosphoenolpyruvate + erythrose-4P => chorismate (module M00022, complete in this genome):
Step 1: Phosphoenolpyruvate + D-Erythrose 4-phosphate => 2-Dehydro-3-deoxy-D-arabino-heptonate 7-phosphate. Phosphoenolpyruvate + D-Erythrose 4-phosphate + H2O <=> 2-Dehydro-3-deoxy-D-arabino-heptonate 7-phosphate + Orthophosphate (R01826, EC 2.5.1.54). Catalysed by 3-deoxy-7-phosphoheptulonate synthase / chorismate mutase: SSIL_1141.
Step 2: 2-Dehydro-3-deoxy-D-arabino-heptonate 7-phosphate => 3-Dehydroquinate. 2-Dehydro-3-deoxy-D-arabino-heptonate 7-phosphate <=> 3-Dehydroquinate + Orthophosphate (R03083, EC 4.2.3.4). Catalysed by 3-dehydroquinate synthase: SSIL_2713.
Step 3: 3-Dehydroquinate => 3-Dehydroshikimate. 3-Dehydroquinate <=> 3-Dehydroshikimate + H2O (R03084, EC 4.2.1.10). Catalysed by 3-dehydroquinate dehydratase II: SSIL_3209.
Step 4: 3-Dehydroshikimate => Shikimate. Shikimate + NADP+ <=> 3-Dehydroshikimate + NADPH + H+ (R02413, EC 1.1.1.25). Catalysed by shikimate dehydrogenase: SSIL_1522.
Step 5: Shikimate => Shikimate 3-phosphate. ATP + Shikimate <=> ADP + Shikimate 3-phosphate (R02412, EC 2.7.1.71). Catalysed by shikimate kinase: SSIL_1635.
Step 6: Shikimate 3-phosphate => 5-O-(1-Carboxyvinyl)-3-phosphoshikimate. Phosphoenolpyruvate + Shikimate 3-phosphate <=> Orthophosphate + 5-O-(1-Carboxyvinyl)-3-phosphoshikimate (R03460, EC 2.5.1.19). Catalysed by 3-phosphoshikimate 1-carboxyvinyltransferase: SSIL_2709.
Step 7: 5-O-(1-Carboxyvinyl)-3-phosphoshikimate => Chorismate. 5-O-(1-Carboxyvinyl)-3-phosphoshikimate <=> Chorismate + Orthophosphate (R01714, EC 4.2.3.5). Catalysed by chorismate synthase: SSIL_2714.

Tryptophan biosynthesis, chorismate => tryptophan (module M00023, complete in this genome):
Step 1: Chorismate => Anthranilate. Chorismate + Ammonia <=> Anthranilate + Pyruvate + H2O (R00985, EC 4.1.3.27). Catalysed by anthranilate synthase component I: trpE (SSIL_1611), SSIL_3449; anthranilate synthase component II: SSIL_1612. Alternatively: Chorismate + L-Glutamine <=> Anthranilate + Pyruvate + L-Glutamate (R00986, EC 4.1.3.27). Catalysed by anthranilate synthase component I: trpE, SSIL_3449; anthranilate synthase component II: SSIL_1612.
Step 2: Anthranilate => N-(5-Phospho-D-ribosyl)anthranilate. N-(5-Phospho-D-ribosyl)anthranilate + Diphosphate <=> Anthranilate + 5-Phospho-alpha-D-ribose 1-diphosphate (R01073, EC 2.4.2.18). Catalysed by anthranilate phosphoribosyltransferase: SSIL_3450.
Step 3: N-(5-Phospho-D-ribosyl)anthranilate <=> 1-(2-Carboxyphenylamino)-1-deoxy-D-ribulose 5-phosphate (R03509, EC 5.3.1.24). Catalysed by phosphoribosylanthranilate isomerase: SSIL_3452.
Step 4: 1-(2-Carboxyphenylamino)-1-deoxy-D-ribulose 5-phosphate => Indoleglycerol phosphate. 1-(2-Carboxyphenylamino)-1-deoxy-D-ribulose 5-phosphate <=> Indoleglycerol phosphate + CO2 + H2O (R03508, EC 4.1.1.48). Catalysed by indole-3-glycerol phosphate synthase: SSIL_3451.
Step 5: Indoleglycerol phosphate => L-Tryptophan. L-Serine + Indoleglycerol phosphate <=> L-Tryptophan + D-Glyceraldehyde 3-phosphate + H2O (R02722, EC 4.2.1.20). Catalysed by tryptophan synthase alpha chain: SSIL_3454; tryptophan synthase beta chain: SSIL_3453.

Ornithine biosynthesis, glutamate => ornithine (module M00028, complete in this genome):
Step 1: L-Glutamate => N-Acetyl-L-glutamate. Acetyl-CoA + L-Glutamate <=> CoA + N-Acetyl-L-glutamate (R00259, EC 2.3.1.1). Catalysed by glutamate N-acetyltransferase / amino-acid N-acetyltransferase: argJ (SSIL_1148).
Step 2: N-Acetyl-L-glutamate => N-Acetyl-L-glutamate 5-phosphate. ATP + N-Acetyl-L-glutamate <=> ADP + N-Acetyl-L-glutamate 5-phosphate (R02649, EC 2.7.2.8). Catalysed by acetylglutamate kinase: SSIL_1149.
Step 3: N-Acetyl-L-glutamate 5-phosphate => N-Acetyl-L-glutamate 5-semialdehyde. N-Acetyl-L-glutamate 5-semialdehyde + Orthophosphate + NADP+ <=> N-Acetyl-L-glutamate 5-phosphate + NADPH + H+ (R03443, EC 1.2.1.38). Catalysed by N-acetyl-gamma-glutamyl-phosphate reductase: SSIL_1147.
Step 4: N-Acetyl-L-glutamate 5-semialdehyde => N-Acetylornithine. N-Acetylornithine + 2-Oxoglutarate <=> N-Acetyl-L-glutamate 5-semialdehyde + L-Glutamate (R02283, EC 2.6.1.11). Catalysed by acetylornithine/N-succinyldiaminopimelate aminotransferase: SSIL_1150.
Step 5: N-Acetylornithine => L-Ornithine. N-Acetylornithine + L-Glutamate <=> L-Ornithine + N-Acetyl-L-glutamate (R02282, EC 2.3.1.35). Catalysed by glutamate N-acetyltransferase / amino-acid N-acetyltransferase: argJ.

Pentose phosphate pathway, non-oxidative phase, fructose-6P => ribose-5P (module M00007, complete in this genome):
Step 1: D-Fructose 6-phosphate + D-Glyceraldehyde 3-phosphate <=> D-Erythrose 4-phosphate + D-Xylulose 5-phosphate (R01067, EC 2.2.1.1). Catalysed by transketolase: SSIL_1560.
Step 2: D-Erythrose 4-phosphate + D-Fructose 6-phosphate <=> Sedoheptulose 7-phosphate + D-Glyceraldehyde 3-phosphate. Sedoheptulose 7-phosphate + D-Glyceraldehyde 3-phosphate <=> D-Erythrose 4-phosphate + D-Fructose 6-phosphate (R08575, EC 2.2.1.2). Catalysed by transaldolase: SSIL_3396.
Step 3: Sedoheptulose 7-phosphate + D-Glyceraldehyde 3-phosphate <=> D-Ribose 5-phosphate + D-Xylulose 5-phosphate (R01641, EC 2.2.1.1). Catalysed by transketolase: SSIL_1560.
Step 4: D-Xylulose 5-phosphate <=> D-Ribulose 5-phosphate. D-Ribulose 5-phosphate <=> D-Xylulose 5-phosphate (R01529, EC 5.1.3.1). Catalysed by ribulose-phosphate 3-epimerase: SSIL_3047.
Step 5: D-Ribulose 5-phosphate <=> D-Ribose 5-phosphate. D-Ribose 5-phosphate <=> D-Ribulose 5-phosphate (R01056, EC 5.3.1.6). Catalysed by ribose 5-phosphate isomerase B: SSIL_3383.

Serine biosynthesis, glycerate-3P => serine (module M00020, complete in this genome):
Step 1: 3-Phospho-D-glycerate <=> 3-Phosphonooxypyruvate. 3-Phospho-D-glycerate + NAD+ <=> 3-Phosphonooxypyruvate + NADH + H+ (R01513, EC 1.1.1.95). Catalysed by D-3-phosphoglycerate dehydrogenase / 2-oxoglutarate reductase: SSIL_0691.
Step 2: 3-Phosphonooxypyruvate <=> O-Phospho-L-serine. O-Phospho-L-serine + 2-Oxoglutarate <=> 3-Phosphonooxypyruvate + L-Glutamate (R04173, EC 2.6.1.52). Catalysed by phosphoserine aminotransferase: SSIL_0698.
Step 3: O-Phospho-L-serine => L-Serine. O-Phospho-L-serine + H2O <=> L-Serine + Orthophosphate (R00582, EC 3.1.3.3). Catalysed by phosphoserine phosphatase: SSIL_0688.

Citrate cycle, first carbon oxidation, oxaloacetate => 2-oxoglutarate (module M00010, complete in this genome):
Step 1: Oxaloacetate + Acetyl-CoA => Citrate. Citrate + CoA <=> Acetyl-CoA + H2O + Oxaloacetate (R00351, EC 2.3.3.1, 2.3.3.5). Catalysed by citrate synthase: SSIL_1185.
Step 2: Citrate => Isocitrate. Citrate <=> cis-Aconitate + H2O (R01325, EC 4.2.1.3). Catalysed by aconitate hydratase: SSIL_2222. Then: Isocitrate <=> cis-Aconitate + H2O (R01900, EC 4.2.1.3). Catalysed by aconitate hydratase: SSIL_2222. Alternatively: Citrate <=> Isocitrate (R01324, EC 4.2.1.3). Catalysed by aconitate hydratase: SSIL_2222.
Step 3: Isocitrate => 2-Oxoglutarate. Isocitrate + NADP+ <=> Oxalosuccinate + NADPH + H+ (R01899, EC 1.1.1.42). Catalysed by isocitrate dehydrogenase: SSIL_1186. Then: Oxalosuccinate <=> 2-Oxoglutarate + CO2 (R00268, EC 1.1.1.42). Catalysed by isocitrate dehydrogenase: SSIL_1186. Alternatively: Isocitrate + NADP+ <=> 2-Oxoglutarate + CO2 + NADPH + H+ (R00267, EC 1.1.1.42). Catalysed by isocitrate dehydrogenase: SSIL_1186.

Arginine biosynthesis, ornithine => arginine (module M00844, complete in this genome):
Step 1: Carbamoyl phosphate + L-Ornithine => L-Citrulline. Carbamoyl phosphate + L-Ornithine <=> Orthophosphate + L-Citrulline (R01398, EC 2.1.3.3). Catalysed by ornithine carbamoyltransferase: SSIL_1222.
Step 2: L-Citrulline + L-Aspartate => N-(L-Arginino)succinate. ATP + L-Citrulline + L-Aspartate <=> AMP + Diphosphate + N-(L-Arginino)succinate (R01954, EC 6.3.4.5). Catalysed by argininosuccinate synthase: SSIL_2355.
Step 3: N-(L-Arginino)succinate => L-Arginine + Fumarate. N-(L-Arginino)succinate <=> Fumarate + L-Arginine (R01086, EC 4.3.2.1). Catalysed by argininosuccinate lyase: SSIL_2354, SSIL_3803.

Cysteine biosynthesis, serine => cysteine (module M00021, complete in this genome):
Step 1: L-Serine => O-Acetyl-L-serine. L-Serine + Acetyl-CoA <=> O-Acetyl-L-serine + CoA (R00586, EC 2.3.1.30). Catalysed by serine O-acetyltransferase: SSIL_2559.
Step 2: O-Acetyl-L-serine + Hydrogen sulfide => L-Cysteine. O-Acetyl-L-serine + Hydrogen sulfide <=> L-Cysteine + Acetate (R00897, EC 2.5.1.47). Catalysed by cysteine synthase: SSIL_0010.

Proline biosynthesis, glutamate => proline (module M00015, complete in this genome):
Step 1: L-Glutamate => L-Glutamyl 5-phosphate. ATP + L-Glutamate <=> ADP + L-Glutamyl 5-phosphate (R00239, EC 2.7.2.11). Catalysed by glutamate 5-kinase: SSIL_2593.
Step 2: L-Glutamyl 5-phosphate => L-Glutamate 5-semialdehyde. L-Glutamate 5-semialdehyde + Orthophosphate + NADP+ <=> L-Glutamyl 5-phosphate + NADPH + H+ (R03313, EC 1.2.1.41). Catalysed by glutamate-5-semialdehyde dehydrogenase: SSIL_2594.
Step 3: L-Glutamate 5-semialdehyde => (S)-1-Pyrroline-5-carboxylate. L-Glutamate 5-semialdehyde <=> (S)-1-Pyrroline-5-carboxylate + H2O (R03314). Non-enzymatic.
Step 4: (S)-1-Pyrroline-5-carboxylate => L-Proline. Reaction R01251. No gene is listed for this step.

Lysine biosynthesis, acetyl-DAP pathway, aspartate => lysine (module M00525, partly present):
Step 1: L-Aspartate => 4-Phospho-L-aspartate. Reaction R00480 (SSIL_1258, SSIL_2585), as in step 1 of module M00017.
Step 2: 4-Phospho-L-aspartate => L-Aspartate 4-semialdehyde. Reaction R02291 (SSIL_2938), as in step 2 of module M00017.
Step 3: L-Aspartate 4-semialdehyde => (2S,4S)-4-Hydroxy-2,3,4,5-tetrahydrodipicolinate. Reaction R10147 (SSIL_2937), as in step 3 of module M00527.
Step 4: (2S,4S)-4-Hydroxy-2,3,4,5-tetrahydrodipicolinate => 2,3,4,5-Tetrahydrodipicolinate. Reaction R04198 (SSIL_2700), as in step 4 of module M00527. Alternatively: Reaction R04199 (SSIL_2700), as in step 4 of module M00527.
Step 5: 2,3,4,5-Tetrahydrodipicolinate => N-Acetyl-L-2-amino-6-oxopimelate. 2,3,4,5-Tetrahydrodipicolinate + Acetyl-CoA + H2O <=> N-Acetyl-L-2-amino-6-oxopimelate + CoA (R04364, EC 2.3.1.89). Catalysed by tetrahydrodipicolinate N-acetyltransferase: SSIL_3170.
Step 6: N-Acetyl-L-2-amino-6-oxopimelate => N6-Acetyl-LL-2,6-diaminoheptanedioate. Reaction R04467. No gene is listed for this step.
Step 7: N6-Acetyl-LL-2,6-diaminoheptanedioate => LL-2,6-Diaminoheptanedioate. N6-Acetyl-LL-2,6-diaminoheptanedioate + H2O <=> Acetate + LL-2,6-Diaminoheptanedioate (R02733, EC 3.5.1.47). Catalysed by N-acetyldiaminopimelate deacetylase: SSIL_3169.
Step 8: LL-2,6-Diaminoheptanedioate => meso-2,6-Diaminoheptanedioate. Reaction R02735 (SSIL_2102), as in step 6 of module M00527.
Step 9: meso-2,6-Diaminoheptanedioate => L-Lysine. Reaction R00451 (SSIL_2782), as in step 7 of module M00527.

Lysine biosynthesis, succinyl-DAP pathway, aspartate => lysine (module M00016, partly present):
Step 1: L-Aspartate => 4-Phospho-L-aspartate. Reaction R00480 (SSIL_1258, SSIL_2585), as in step 1 of module M00017.
Step 2: 4-Phospho-L-aspartate => L-Aspartate 4-semialdehyde. Reaction R02291 (SSIL_2938), as in step 2 of module M00017.
Step 3: L-Aspartate 4-semialdehyde => (2S,4S)-4-Hydroxy-2,3,4,5-tetrahydrodipicolinate. Reaction R10147 (SSIL_2937), as in step 3 of module M00527.
Step 4: (2S,4S)-4-Hydroxy-2,3,4,5-tetrahydrodipicolinate => 2,3,4,5-Tetrahydrodipicolinate. Reaction R04198 (SSIL_2700), as in step 4 of module M00527. Alternatively: Reaction R04199 (SSIL_2700), as in step 4 of module M00527.
Step 5: 2,3,4,5-Tetrahydrodipicolinate => N-Succinyl-2-L-amino-6-oxoheptanedioate. Reaction R04365. No gene is listed for this step.
Step 6: N-Succinyl-2-L-amino-6-oxoheptanedioate => N-Succinyl-LL-2,6-diaminoheptanedioate. N-Succinyl-LL-2,6-diaminoheptanedioate + 2-Oxoglutarate <=> N-Succinyl-2-L-amino-6-oxoheptanedioate + L-Glutamate (R04475, EC 2.6.1.17). Catalysed by acetylornithine/N-succinyldiaminopimelate aminotransferase: SSIL_1150.
Step 7: N-Succinyl-LL-2,6-diaminoheptanedioate => LL-2,6-Diaminoheptanedioate. N-Succinyl-LL-2,6-diaminoheptanedioate + H2O <=> Succinate + LL-2,6-Diaminoheptanedioate (R02734, EC 3.5.1.18). Catalysed by succinyl-diaminopimelate desuccinylase: SSIL_1124.
Step 8: LL-2,6-Diaminoheptanedioate => meso-2,6-Diaminoheptanedioate. Reaction R02735 (SSIL_2102), as in step 6 of module M00527.
Step 9: meso-2,6-Diaminoheptanedioate => L-Lysine. Reaction R00451 (SSIL_2782), as in step 7 of module M00527.

Glycolysis, core module involving three-carbon compounds (module M00002, partly present):
Step 1: Glycerone phosphate <=> D-Glyceraldehyde 3-phosphate. D-Glyceraldehyde 3-phosphate <=> Glycerone phosphate (R01015, EC 5.3.1.1). Catalysed by triosephosphate isomerase (TIM): SSIL_0775.
Step 2: D-Glyceraldehyde 3-phosphate <=> 3-Phospho-D-glyceroyl phosphate. D-Glyceraldehyde 3-phosphate + Orthophosphate + NAD+ <=> 3-Phospho-D-glyceroyl phosphate + NADH + H+ (R01061, EC 1.2.1.12, 1.2.1.59). Catalysed by glyceraldehyde 3-phosphate dehydrogenase (phosphorylating): SSIL_0773; glyceraldehyde-3-phosphate dehydrogenase (NAD(P)+) (phosphorylating): SSIL_1201. Alternatively: D-Glyceraldehyde 3-phosphate + Orthophosphate + NADP+ <=> 3-Phospho-D-glyceroyl phosphate + NADPH + H+ (R01063, EC 1.2.1.59). Catalysed by glyceraldehyde-3-phosphate dehydrogenase (NAD(P)+) (phosphorylating): SSIL_1201.
Step 3: 3-Phospho-D-glyceroyl phosphate <=> 3-Phospho-D-glycerate. ATP + 3-Phospho-D-glycerate <=> ADP + 3-Phospho-D-glyceroyl phosphate (R01512, EC 2.7.2.3). Catalysed by phosphoglycerate kinase: pgk (SSIL_0774).
Step 4: 3-Phospho-D-glycerate <=> 2-Phospho-D-glycerate. 2-Phospho-D-glycerate <=> 3-Phospho-D-glycerate (R01518, EC 5.4.2.11, 5.4.2.12). Catalysed by 2,3-bisphosphoglycerate-dependent phosphoglycerate mutase: SSIL_2457; 2,3-bisphosphoglycerate-independent phosphoglycerate mutase: SSIL_0776.
Step 5: 2-Phospho-D-glycerate <=> Phosphoenolpyruvate. 2-Phospho-D-glycerate <=> Phosphoenolpyruvate + H2O (R00658, EC 4.2.1.11). Catalysed by enolase 1/2/3: SSIL_0777.
Step 6: Phosphoenolpyruvate => Pyruvate. Reaction R00200. No gene is listed for this step.

Phenylalanine biosynthesis, chorismate => phenylpyruvate => phenylalanine (module M00024, partly present):
Step 1: Chorismate <=> Prephenate (R01715, EC 5.4.99.5). Catalysed by chorismate mutase: SSIL_2712; chorismate mutase: pheB (SSIL_1470); 3-deoxy-7-phosphoheptulonate synthase / chorismate mutase: SSIL_1141.
Step 2: Prephenate => Phenylpyruvate. Prephenate <=> Phenylpyruvate + H2O + CO2 (R01373, EC 4.2.1.51). Catalysed by prephenate dehydratase: SSIL_1471.
Step 3: Phenylpyruvate => L-Phenylalanine. L-Phenylalanine + 2-Oxoglutarate <=> Phenylpyruvate + L-Glutamate (R00694, EC 2.6.1.1, 2.6.1.9). Catalysed by aspartate aminotransferase: SSIL_2687; histidinol-phosphate aminotransferase: SSIL_2711.

Tyrosine biosynthesis, chorismate => HPP => tyrosine (module M00025, partly present):
Step 1: Chorismate => Prephenate. Reaction R01715 (SSIL_2712, pheB, SSIL_1141), as in step 1 of module M00024.
Step 2: Prephenate => 3-(4-Hydroxyphenyl)pyruvate. Prephenate + NAD+ <=> 3-(4-Hydroxyphenyl)pyruvate + CO2 + NADH + H+ (R01728, EC 1.3.1.12). Catalysed by prephenate dehydrogenase: SSIL_2710.
Step 3: 3-(4-Hydroxyphenyl)pyruvate => L-Tyrosine. L-Tyrosine + 2-Oxoglutarate <=> 3-(4-Hydroxyphenyl)pyruvate + L-Glutamate (R00734, EC 2.6.1.1, 2.6.1.9). Catalysed by aspartate aminotransferase: SSIL_2687; histidinol-phosphate aminotransferase: SSIL_2711.

Isoleucine biosynthesis, pyruvate => 2-oxobutanoate (module M00535, partly present):
Step 1: Pyruvate => (R)-2-Methylmalate. Reaction R07399. No gene is listed for this step.
Step 2: (R)-2-Methylmalate => 2-Methylmaleate. (R)-2-Methylmalate <=> 2-Methylmaleate + H2O (R03896, EC 4.2.1.35). Catalysed by 3-isopropylmalate/(R)-2-methylmalate dehydratase large subunit: SSIL_2048; 3-isopropylmalate/(R)-2-methylmalate dehydratase small subunit: SSIL_2049.
Step 3: 2-Methylmaleate => D-erythro-3-Methylmalate. 2-Methylmaleate + H2O <=> D-erythro-3-Methylmalate (R03898, EC 4.2.1.35). Catalysed by 3-isopropylmalate/(R)-2-methylmalate dehydratase large subunit: SSIL_2048; 3-isopropylmalate/(R)-2-methylmalate dehydratase small subunit: SSIL_2049.
Step 4: D-erythro-3-Methylmalate => 2-Oxobutanoate. 2-Oxobutanoate + CO2 + NADH + H+ <=> D-erythro-3-Methylmalate + NAD+ (R00994, EC 1.1.1.85). Catalysed by 3-isopropylmalate dehydrogenase: SSIL_2047.

Cysteine biosynthesis, methionine => cysteine (module M00609, partly present):
Step 1: L-Methionine => S-Adenosyl-L-methionine. Orthophosphate + Diphosphate + S-Adenosyl-L-methionine <=> ATP + L-Methionine + H2O (R00177, EC 2.5.1.6). Catalysed by S-adenosylmethionine synthetase: SSIL_1107.
Step 2: S-Adenosyl-L-methionine => S-Adenosyl-L-homocysteine. Reaction R10404. No gene is listed for this step.
Step 3: S-Adenosyl-L-homocysteine => S-Ribosyl-L-homocysteine. S-Adenosyl-L-homocysteine + H2O <=> S-Ribosyl-L-homocysteine + Adenine (R00194, EC 3.2.2.9). Catalysed by adenosylhomocysteine nucleosidase: SSIL_1516.
Step 4: S-Ribosyl-L-homocysteine => L-Homocysteine. S-Ribosyl-L-homocysteine <=> (S)-4,5-Dihydroxypentane-2,3-dione + L-Homocysteine (R01291, EC 4.4.1.21). Catalysed by S-ribosylhomocysteine lyase: luxS (SSIL_0938), luxS (SSIL_2814).
Step 5: L-Homocysteine => L-Cystathionine. Reaction R10305. No gene is listed for this step.
Step 6: L-Cystathionine => L-Cysteine. Reaction R01001. No gene is listed for this step.

Formaldehyde assimilation, ribulose monophosphate pathway (module M00345, partly present):
Step 1: D-Ribulose 5-phosphate + Formaldehyde <=> D-arabino-Hex-3-ulose 6-phosphate. Reaction R05338. No gene is listed for this step.
Step 2: D-arabino-Hex-3-ulose 6-phosphate <=> D-Fructose 6-phosphate. Reaction R05339. No gene is listed for this step.
Step 3: D-Fructose 6-phosphate <=> D-Fructose 1,6-bisphosphate. ATP + D-Fructose 6-phosphate <=> ADP + D-Fructose 1,6-bisphosphate (R00756, EC 2.7.1.11). Catalysed by 6-phosphofructokinase 1: SSIL_1181.
Step 4: D-Fructose 1,6-bisphosphate <=> D-Glyceraldehyde 3-phosphate. D-Fructose 1,6-bisphosphate <=> Glycerone phosphate + D-Glyceraldehyde 3-phosphate (R01068, EC 4.1.2.13). Catalysed by fructose-bisphosphate aldolase, class II: SSIL_3397.

Further reactions:
  L-2-Amino-6-oxoheptanedioate => meso-2,6-Diaminoheptanedioate. meso-2,6-Diaminoheptanedioate + NADP+ + H2O <=> L-2-Amino-6-oxoheptanedioate + Ammonia + NADPH + H+ (R02755, EC 1.4.1.16). Catalysed by diaminopimelate dehydrogenase: SSIL_2217.
  L-Threonine => 2-Oxobutanoate. L-Threonine <=> 2-Oxobutanoate + Ammonia (R00996, EC 4.3.1.19). Catalysed by threonine dehydratase: SSIL_2342, SSIL_3444.
  L-Arginine => L-Ornithine + Urea. L-Arginine + H2O <=> L-Ornithine + Urea (R00551, EC 3.5.3.1). Catalysed by arginase: SSIL_0265.
  O-Phospho-L-homoserine => L-Threonine. O-Phospho-L-homoserine + H2O <=> L-Threonine + Orthophosphate (R01466, EC 4.2.3.1). Catalysed by threonine synthase: SSIL_0381.
  L-Arogenate => L-Phenylalanine. L-Arogenate <=> L-Phenylalanine + H2O + CO2 (R00691, EC 4.2.1.51). Catalysed by prephenate dehydratase: SSIL_1471.
  D-Ribose 5-phosphate => 5-Phospho-alpha-D-ribose 1-diphosphate. ATP + D-Ribose 5-phosphate <=> AMP + 5-Phospho-alpha-D-ribose 1-diphosphate (R01049, EC 2.7.6.1). Catalysed by ribose-phosphate pyrophosphokinase: SSIL_0032.
  Pyruvate => Oxaloacetate. ATP + Pyruvate + HCO3- <=> ADP + Orthophosphate + Oxaloacetate (R00344, EC 6.4.1.1). Catalysed by pyruvate carboxylase: SSIL_3134.
  3-Methyl-2-oxobutanoic acid => alpha-Isopropylmalate. alpha-Isopropylmalate + CoA <=> Acetyl-CoA + 3-Methyl-2-oxobutanoic acid + H2O (R01213, EC 2.3.3.13). Catalysed by 2-isopropylmalate synthase: SSIL_2241.
  alpha-Isopropylmalate => (2R,3S)-3-Isopropylmalate. (2R,3S)-3-Isopropylmalate <=> alpha-Isopropylmalate (R10170, EC 4.2.1.33). Catalysed by 3-isopropylmalate/(R)-2-methylmalate dehydratase large subunit: SSIL_2048; 3-isopropylmalate/(R)-2-methylmalate dehydratase small subunit: SSIL_2049.
  (2R,3S)-3-Isopropylmalate => 4-Methyl-2-oxopentanoate. (2R,3S)-3-Isopropylmalate + NAD+ <=> 4-Methyl-2-oxopentanoate + CO2 + NADH + H+ (R10052, EC 1.1.1.85). Catalysed by 3-isopropylmalate dehydrogenase: SSIL_2047.
  L-Aspartate <=> Oxaloacetate. L-Aspartate + 2-Oxoglutarate <=> Oxaloacetate + L-Glutamate (R00355, EC 2.6.1.1). Catalysed by aspartate aminotransferase: SSIL_2687.
  L-Aspartate => L-Asparagine. ATP + L-Aspartate + L-Glutamine + H2O <=> AMP + Diphosphate + L-Asparagine + L-Glutamate (R00578, EC 6.3.5.4). Catalysed by asparagine synthase (glutamine-hydrolysing): SSIL_0095.
  L-Glutamate => L-Glutamine. ATP + L-Glutamate + Ammonia <=> ADP + Orthophosphate + L-Glutamine (R00253, EC 6.3.1.2). Catalysed by glutamine synthetase: glnA (SSIL_1551), SSIL_2764.
  L-Glutamine => L-Glutamate. 2 L-Glutamate + NADP+ <=> L-Glutamine + 2-Oxoglutarate + NADPH + H+ (R00114, EC 1.4.1.13). Catalysed by glutamate synthase (NADPH) large chain: gltA (SSIL_1044); glutamate synthase (NADPH) small chain: gltB (SSIL_1045).
  Glycine <=> L-Serine. 5,10-Methylenetetrahydrofolate + Glycine + H2O <=> Tetrahydrofolate + L-Serine (R00945, EC 2.1.2.1). Catalysed by glycine hydroxymethyltransferase: SSIL_3381.
  L-Serine => Pyruvate. L-Serine <=> Pyruvate + Ammonia (R00220, EC 4.3.1.17, 4.3.1.19). Catalysed by L-serine dehydratase: SSIL_3040, SSIL_3041; threonine dehydratase: SSIL_2342, SSIL_3444.
  O-Phospho-L-serine => L-Cysteine. O-Phospho-L-serine + Hydrogen sulfide <=> L-Cysteine + Orthophosphate (R07274, EC 2.5.1.47). Catalysed by cysteine synthase: SSIL_0010.
  L-Histidinol => L-Histidine. L-Histidinol + 2 NAD+ + H2O <=> L-Histidine + 2 NADH + 2 H+ (R01158, EC 1.1.1.23). Catalysed by histidinol dehydrogenase: hisD.
  L-Leucine <=> 4-Methyl-2-oxopentanoate. L-Leucine + 2-Oxoglutarate <=> 4-Methyl-2-oxopentanoate + L-Glutamate (R01090, EC 2.6.1.42). Catalysed by branched-chain amino acid aminotransferase: ywaA.

Modules complete in this genome:
  Lysine biosynthesis, DAP dehydrogenase pathway, aspartate => lysine (M00526)
  Lysine biosynthesis, DAP aminotransferase pathway, aspartate => lysine (M00527)
  Valine/isoleucine biosynthesis, pyruvate => valine / 2-oxobutanoate => isoleucine (M00019)
  Serine biosynthesis, glycerate-3P => serine (M00020)
  Cysteine biosynthesis, serine => cysteine (M00021)
  Shikimate pathway, phosphoenolpyruvate + erythrose-4P => chorismate (M00022)
  Tryptophan biosynthesis, chorismate => tryptophan (M00023)
  Histidine biosynthesis, PRPP => histidine (M00026)
  Ornithine biosynthesis, glutamate => ornithine (M00028)
  Citrate cycle, first carbon oxidation, oxaloacetate => 2-oxoglutarate (M00010)
  PRPP biosynthesis, ribose-5P => PRPP (M00005)
  Pentose phosphate pathway, non-oxidative phase, fructose-6P => ribose-5P (M00007)
  Proline biosynthesis, glutamate => proline (M00015)
  Methionine biosynthesis, aspartate => homoserine => methionine (M00017)
  Threonine biosynthesis, aspartate => homoserine => threonine (M00018)
  Isoleucine biosynthesis, threonine => 2-oxobutanoate => isoleucine (M00570)
  Leucine biosynthesis, 2-oxoisovalerate => 2-oxoisocaproate (M00432)
  Arginine biosynthesis, ornithine => arginine (M00844)
